Transport in Saccharomyces cerevisiae S288C (part 9 of 40)
Subsystem of modelSCE_PH20 (edkerk/pcSecYeastSpecies), a genome-scale metabolic model of Saccharomyces cerevisiae S288C. It holds 9745 reactions and 290 genes.
The model file names no subsystems; reactions are grouped by the subsystem or pathway that their identifiers have in BiGG, VMH, KEGG or MetaCyc, so a group may be only a fragment of its pathway.

1754. r_0712_complex_formation
   YNL073W_folding [mitochondrion] => r_0712_complex [cytoplasm]

1755. r_0713_fwd_complex_formation
   YKL085W_folding [mitochondrion] => r_0713_fwd_complex [cytoplasm]

1756. r_0713_rvs_complex_formation
   YKL085W_folding [mitochondrion] => r_0713_rvs_complex [cytoplasm]

1757. r_0715_fwd_complex_formation
   2 YDL078C_folding [peroxisome] => r_0715_fwd_complex [cytoplasm]

1758. r_0715_rvs_complex_formation
   2 YDL078C_folding [peroxisome] => r_0715_rvs_complex [cytoplasm]

1759. r_0718_complex_formation
   YKL029C_folding [mitochondrion] => r_0718_complex [cytoplasm]

1760. r_0719_complex_formation
   YKL029C_folding [mitochondrion] => r_0719_complex [cytoplasm]

1761. r_0721_fwd_complex_formation
   YKL192C_folding [mitochondrion] + YOR221C_folding [mitochondrion] => r_0721_fwd_complex [cytoplasm]

1762. r_0721_rvs_complex_formation
   YKL192C_folding [mitochondrion] + YOR221C_folding [mitochondrion] => r_0721_rvs_complex [cytoplasm]

1763. r_0724_fwd_complex_formation
   YBR084W_folding [mitochondrion] => r_0724_fwd_complex [cytoplasm]

1764. r_0724_rvs_complex_formation
   YBR084W_folding [mitochondrion] => r_0724_rvs_complex [cytoplasm]

1765. r_0728_complex_formation
   YBL013W_folding [mitochondrion] => r_0728_complex [cytoplasm]

1766. r_0730_complex_formation
   YGR171C_folding [mitochondrion] => r_0730_complex [cytoplasm]

1767. r_0733_fwd_complex_formation
   YBR084W_folding [mitochondrion] => r_0733_fwd_complex [cytoplasm]

1768. r_0733_rvs_complex_formation
   YBR084W_folding [mitochondrion] => r_0733_rvs_complex [cytoplasm]

1769. r_0734_complex_formation
   YPR006C_folding [mitochondrion] => r_0734_complex [cytoplasm]

1770. r_0759_complex_formation
   4 YER069W_folding [mitochondrion] => r_0759_complex [cytoplasm]

1771. r_0760_fwd_complex_formation
   2 YFL017C_folding [nucleus] => r_0760_fwd_complex [cytoplasm]

1772. r_0760_rvs_complex_formation
   2 YFL017C_folding [nucleus] => r_0760_rvs_complex [cytoplasm]

1773. r_0761_1_fwd_complex_formation
   YJL071W_folding [mitochondrion] => r_0761_1_fwd_complex [cytoplasm]

1774. r_0761_1_rvs_complex_formation
   YJL071W_folding [mitochondrion] => r_0761_1_rvs_complex [cytoplasm]

1775. r_0761_2_fwd_complex_formation
   YMR062C_folding [mitochondrion] => r_0761_2_fwd_complex [cytoplasm]

1776. r_0761_2_rvs_complex_formation
   YMR062C_folding [mitochondrion] => r_0761_2_rvs_complex [cytoplasm]

1777. r_0766_3_complex_formation
   4 YPL188W_folding [mitochondrion] => r_0766_3_complex [cytoplasm]

1778. r_0767_1_complex_formation
   YDL042C_folding [nucleus] => r_0767_1_complex [cytoplasm]

1779. r_0767_2_complex_formation
   YDR191W_folding [nucleus] => r_0767_2_complex [cytoplasm]

1780. r_0767_3_complex_formation
   YOL068C_folding [nucleus] => r_0767_3_complex [cytoplasm]

1781. r_0767_5_complex_formation
   3 YPL015C_folding [nucleus] => r_0767_5_complex [cytoplasm]

1782. r_0768_complex_formation
   YHR074W_folding [nucleus] => r_0768_complex [cytoplasm]

1783. r_0769_fwd_complex_formation
   YHR074W_folding [nucleus] => r_0769_fwd_complex [cytoplasm]

1784. r_0769_rvs_complex_formation
   YHR074W_folding [nucleus] => r_0769_rvs_complex [cytoplasm]

1785. r_0770_1_complex_formation
   YDL085W_folding [mitochondrion] => r_0770_1_complex [cytoplasm]

1786. r_0770_2_complex_formation
   YMR145C_folding [mitochondrion] => r_0770_2_complex [cytoplasm]

1787. r_0772_3_complex_formation
   4 YPL188W_folding [mitochondrion] => r_0772_3_complex [cytoplasm]

1788. r_0773_complex_formation
   2 YML120C_folding [mitochondrion] => r_0773_complex [cytoplasm]

1789. r_0783_1_complex_formation
   YCL047C_folding [nucleus] => r_0783_1_complex [cytoplasm]

1790. r_0783_2_complex_formation
   YLR328W_folding [nucleus] => r_0783_2_complex [cytoplasm]

1791. r_0784_1_complex_formation
   YGR010W_folding [nucleus] => r_0784_1_complex [cytoplasm]

1792. r_0784_2_complex_formation
   YLR328W_folding [nucleus] => r_0784_2_complex [cytoplasm]

1793. r_0785_1_complex_formation
   YGR010W_folding [nucleus] => r_0785_1_complex [cytoplasm]

1794. r_0785_2_complex_formation
   YLR328W_folding [nucleus] => r_0785_2_complex [cytoplasm]

1795. r_0804_2_complex_formation
   YLL001W_folding [mitochondrion] => r_0804_2_complex [cytoplasm]

1796. r_0815_2_fwd_complex_formation
   YML082W_folding [nucleus] => r_0815_2_fwd_complex [cytoplasm]

1797. r_0815_2_rvs_complex_formation
   YML082W_folding [nucleus] => r_0815_2_rvs_complex [cytoplasm]

1798. r_0818_complex_formation
   YMR062C_folding [mitochondrion] => r_0818_complex [cytoplasm]

1799. r_0820_1_fwd_complex_formation
   2 YML106W_folding [nucleus] => r_0820_1_fwd_complex [cytoplasm]

1800. r_0820_1_rvs_complex_formation
   2 YML106W_folding [nucleus] => r_0820_1_rvs_complex [cytoplasm]

1801. r_0844_complex_formation
   4 YJR019C_folding [mitochondrion] => r_0844_complex [cytoplasm]

1802. r_0845_complex_formation
   4 YJR019C_folding [mitochondrion] => r_0845_complex [cytoplasm]

1803. r_0847_complex_formation
   4 YJR019C_folding [mitochondrion] => r_0847_complex [cytoplasm]

1804. r_0848_complex_formation
   4 YJR019C_folding [mitochondrion] => r_0848_complex [cytoplasm]

1805. r_0849_complex_formation
   4 YJR019C_folding [mitochondrion] => r_0849_complex [cytoplasm]

1806. r_0850_complex_formation
   4 YJR019C_folding [mitochondrion] => r_0850_complex [cytoplasm]

1807. r_0853_complex_formation
   YPR047W_folding [mitochondrion] => r_0853_complex [cytoplasm]

1808. r_0882_fwd_complex_formation
   YEL058W_folding [nucleus] => r_0882_fwd_complex [cytoplasm]

1809. r_0882_rvs_complex_formation
   YEL058W_folding [nucleus] => r_0882_rvs_complex [cytoplasm]

1810. r_0890_fwd_complex_formation
   YEL058W_folding [nucleus] => r_0890_fwd_complex [cytoplasm]

1811. r_0890_rvs_complex_formation
   YEL058W_folding [nucleus] => r_0890_rvs_complex [cytoplasm]

1812. r_0906_1_complex_formation
   YKL088W_folding [cytoplasm] + YKR072C_folding [nucleus] + YOR054C_folding [cytoplasm] => r_0906_1_complex [cytoplasm]

1813. r_0906_2_complex_formation
   YKL088W_folding [cytoplasm] + YKR072C_folding [nucleus] => r_0906_2_complex [cytoplasm]

1814. r_0908_complex_formation
   YAR015W_folding [nucleus] => r_0908_complex [cytoplasm]

1815. r_0917_complex_formation
   YGR208W_folding [nucleus] => r_0917_complex [cytoplasm]

1816. r_0921_complex_formation
   2 YDR294C_folding [endoplasmic reticulum] => r_0921_complex [cytoplasm]

1817. r_0935_complex_formation
   8 YGL040C_folding [nucleus] => r_0935_complex [cytoplasm]

1818. r_0940_complex_formation
   YLR142W_folding [mitochondrion] => r_0940_complex [cytoplasm]

1819. r_0942_complex_formation
   YER014W_folding [mitochondrion] => r_0942_complex [cytoplasm]

1820. r_0953_complex_formation
   2 YBR035C_folding [mitochondrion] => r_0953_complex [cytoplasm]

1821. r_0954_complex_formation
   2 YBR035C_folding [mitochondrion] => r_0954_complex [cytoplasm]

1822. r_0955_fwd_complex_formation
   2 YBR035C_folding [mitochondrion] => r_0955_fwd_complex [cytoplasm]

1823. r_0955_rvs_complex_formation
   2 YBR035C_folding [mitochondrion] => r_0955_rvs_complex [cytoplasm]

1824. r_0956_complex_formation
   2 YBR035C_folding [mitochondrion] => r_0956_complex [cytoplasm]

1825. r_0963_complex_formation
   YML110C_folding [mitochondrion] + YDR204W_folding [mitochondrion] + YGL119W_folding [mitochondrion] + YGR255C_folding [mitochondrion] + YLR201C_folding [mitochondrion] + YOL096C_folding [mitochondrion] + YOR125C_folding [mitochondrion] => r_0963_complex [cytoplasm]

1826. r_0965_complex_formation
   YDR236C_folding [mitochondrion] => r_0965_complex [cytoplasm]

1827. r_0966_complex_formation
   YDR236C_folding [mitochondrion] => r_0966_complex [cytoplasm]

1828. r_0967_complex_formation
   5 YOL143C_folding [nucleus] => r_0967_complex [cytoplasm]

1829. r_0974_2_complex_formation
   2 YGR180C_folding [nucleus] => r_0974_2_complex [cytoplasm]

1830. r_0974_4_complex_formation
   2 YJL026W_folding [nucleus] => r_0974_4_complex [cytoplasm]

1831. r_0975_2_complex_formation
   2 YGR180C_folding [nucleus] => r_0975_2_complex [cytoplasm]

1832. r_0975_4_complex_formation
   2 YJL026W_folding [nucleus] => r_0975_4_complex [cytoplasm]

1833. r_0976_2_complex_formation
   2 YGR180C_folding [nucleus] => r_0976_2_complex [cytoplasm]

1834. r_0976_4_complex_formation
   2 YJL026W_folding [nucleus] => r_0976_4_complex [cytoplasm]

1835. r_0977_2_complex_formation
   2 YGR180C_folding [nucleus] => r_0977_2_complex [cytoplasm]

1836. r_0977_4_complex_formation
   2 YJL026W_folding [nucleus] => r_0977_4_complex [cytoplasm]

1837. r_0978_2_complex_formation
   2 YGR180C_folding [nucleus] => r_0978_2_complex [cytoplasm]

1838. r_0978_4_complex_formation
   2 YJL026W_folding [nucleus] => r_0978_4_complex [cytoplasm]

1839. r_0979_2_complex_formation
   2 YGR180C_folding [nucleus] => r_0979_2_complex [cytoplasm]

1840. r_0979_4_complex_formation
   2 YJL026W_folding [nucleus] => r_0979_4_complex [cytoplasm]

1841. r_0982_fwd_complex_formation
   4 YOR095C_folding [nucleus] => r_0982_fwd_complex [cytoplasm]

1842. r_0982_rvs_complex_formation
   4 YOR095C_folding [nucleus] => r_0982_rvs_complex [cytoplasm]

1843. r_0983_complex_formation
   YNL129W_folding [vacuole] => r_0983_complex [cytoplasm]

1844. r_0985_complex_formation
   YML110C_folding [mitochondrion] + YDR204W_folding [mitochondrion] + YGL119W_folding [mitochondrion] + YGR255C_folding [mitochondrion] + YLR201C_folding [mitochondrion] + YOL096C_folding [mitochondrion] + YOR125C_folding [mitochondrion] => r_0985_complex [cytoplasm]

1845. r_0986_complex_formation
   YML008C_folding [mitochondrion] => r_0986_complex [cytoplasm]

1846. r_0995_2_complex_formation
   YHR011W_folding [mitochondrion] => r_0995_2_complex [cytoplasm]

1847. r_1001_complex_formation
   YPR069C_folding [nucleus] => r_1001_complex [cytoplasm]

1848. r_1003_complex_formation
   2 YDR294C_folding [endoplasmic reticulum] => r_1003_complex [cytoplasm]

1849. r_1010_complex_formation
   YGR175C_folding [endoplasmic reticulum] => r_1010_complex [cytoplasm]

1850. r_1011_complex_formation
   YGR175C_folding [endoplasmic reticulum] => r_1011_complex [cytoplasm]

1851. r_1021_1_fwd_complex_formation
   YDR178W_folding [mitochondrion] + YJL045W_folding [mitochondrion] + YKL141W_folding [mitochondrion] + YLL041C_folding [mitochondrion] => r_1021_1_fwd_complex [cytoplasm]

1852. r_1021_1_rvs_complex_formation
   YDR178W_folding [mitochondrion] + YJL045W_folding [mitochondrion] + YKL141W_folding [mitochondrion] + YLL041C_folding [mitochondrion] => r_1021_1_rvs_complex [cytoplasm]

1853. r_1021_2_fwd_complex_formation
   YDR178W_folding [mitochondrion] + YKL141W_folding [mitochondrion] + YLL041C_folding [mitochondrion] + YKL148C_folding [mitochondrion] => r_1021_2_fwd_complex [cytoplasm]

1854. r_1021_2_rvs_complex_formation
   YDR178W_folding [mitochondrion] + YKL141W_folding [mitochondrion] + YLL041C_folding [mitochondrion] + YKL148C_folding [mitochondrion] => r_1021_2_rvs_complex [cytoplasm]

1855. r_1021_3_fwd_complex_formation
   YJL045W_folding [mitochondrion] + YKL141W_folding [mitochondrion] + YLL041C_folding [mitochondrion] + YLR164W_folding [mitochondrion] => r_1021_3_fwd_complex [cytoplasm]

1856. r_1021_3_rvs_complex_formation
   YJL045W_folding [mitochondrion] + YKL141W_folding [mitochondrion] + YLL041C_folding [mitochondrion] + YLR164W_folding [mitochondrion] => r_1021_3_rvs_complex [cytoplasm]

1857. r_1022_complex_formation
   YGR244C_folding [mitochondrion] + YOR142W_folding [mitochondrion] => r_1022_complex [cytoplasm]

1858. r_1026_complex_formation
   YCL050C_folding [nucleus] => r_1026_complex [cytoplasm]

1859. r_1031_1_fwd_complex_formation
   YKL132C_folding [mitochondrion] => r_1031_1_fwd_complex [cytoplasm]

1860. r_1031_1_rvs_complex_formation
   YKL132C_folding [mitochondrion] => r_1031_1_rvs_complex [cytoplasm]

1861. r_1031_2_fwd_complex_formation
   YOR241W_folding [mitochondrion] => r_1031_2_fwd_complex [cytoplasm]

1862. r_1031_2_rvs_complex_formation
   YOR241W_folding [mitochondrion] => r_1031_2_rvs_complex [cytoplasm]

1863. r_1032_complex_formation
   YBR092C_folding [endoplasmic reticulum] => r_1032_complex [cytoplasm]

1864. r_1033_complex_formation
   YBR092C_folding [endoplasmic reticulum] => r_1033_complex [cytoplasm]

1865. r_1041_complex_formation
   YCR053W_folding [nucleus] => r_1041_complex [cytoplasm]

1866. r_1043_complex_formation
   2 YKL194C_folding [mitochondrion] => r_1043_complex [cytoplasm]

1867. r_1045_complex_formation
   YOR074C_folding [nucleus] => r_1045_complex [cytoplasm]

1868. r_1047_complex_formation
   YBR003W_folding [mitochondrion] => r_1047_complex [cytoplasm]

1869. r_1048_1_fwd_complex_formation
   YGR043C_folding [nucleus] => r_1048_1_fwd_complex [cytoplasm]

1870. r_1048_1_rvs_complex_formation
   YGR043C_folding [nucleus] => r_1048_1_rvs_complex [cytoplasm]

1871. r_1048_2_fwd_complex_formation
   YLR354C_folding [nucleus] => r_1048_2_fwd_complex [cytoplasm]

1872. r_1048_2_rvs_complex_formation
   YLR354C_folding [nucleus] => r_1048_2_rvs_complex [cytoplasm]

1873. r_1049_1_fwd_complex_formation
   2 YBR117C_folding [nucleus] => r_1049_1_fwd_complex [cytoplasm]

1874. r_1049_1_rvs_complex_formation
   2 YBR117C_folding [nucleus] => r_1049_1_rvs_complex [cytoplasm]

1875. r_1050_1_fwd_complex_formation
   2 YBR117C_folding [nucleus] => r_1050_1_fwd_complex [cytoplasm]

1876. r_1050_1_rvs_complex_formation
   2 YBR117C_folding [nucleus] => r_1050_1_rvs_complex [cytoplasm]

1877. r_1055_complex_formation
   YGL026C_folding [nucleus] => r_1055_complex [cytoplasm]

1878. r_1058_complex_formation
   YDR268W_folding [mitochondrion] => r_1058_complex [cytoplasm]

1879. r_1067_complex_formation
   YPL097W_folding [mitochondrion] => r_1067_complex [cytoplasm]

1880. r_1088_fwd_complex_formation
   YHR208W_folding [mitochondrion] => r_1088_fwd_complex [cytoplasm]

1881. r_1088_rvs_complex_formation
   YHR208W_folding [mitochondrion] => r_1088_rvs_complex [cytoplasm]

1882. r_1095_1_fwd_complex_formation
   YFL001W_folding [nucleus] => r_1095_1_fwd_complex [cytoplasm]

1883. r_1095_1_rvs_complex_formation
   YFL001W_folding [nucleus] => r_1095_1_rvs_complex [cytoplasm]

1884. r_1095_2_fwd_complex_formation
   YGL063W_folding [mitochondrion] => r_1095_2_fwd_complex [cytoplasm]

1885. r_1095_2_rvs_complex_formation
   YGL063W_folding [mitochondrion] => r_1095_2_rvs_complex [cytoplasm]

1886. r_1095_3_fwd_complex_formation
   YNL292W_folding [nucleus] => r_1095_3_fwd_complex [cytoplasm]

1887. r_1095_3_rvs_complex_formation
   YNL292W_folding [nucleus] => r_1095_3_rvs_complex [cytoplasm]

1888. r_1095_4_fwd_complex_formation
   YPL212C_folding [nucleus] => r_1095_4_fwd_complex [cytoplasm]

1889. r_1095_4_rvs_complex_formation
   YPL212C_folding [nucleus] => r_1095_4_rvs_complex [cytoplasm]

1890. r_1099_1_fwd_complex_formation
   YOR222W_folding [mitochondrion] => r_1099_1_fwd_complex [cytoplasm]

1891. r_1099_1_rvs_complex_formation
   YOR222W_folding [mitochondrion] => r_1099_1_rvs_complex [cytoplasm]

1892. r_1099_2_fwd_complex_formation
   YPL134C_folding [mitochondrion] => r_1099_2_fwd_complex [cytoplasm]

1893. r_1099_2_rvs_complex_formation
   YPL134C_folding [mitochondrion] => r_1099_2_rvs_complex [cytoplasm]

1894. r_1110_1_fwd_complex_formation
   YBL030C_folding [mitochondrion] => r_1110_1_fwd_complex [cytoplasm]

1895. r_1110_1_rvs_complex_formation
   YBL030C_folding [mitochondrion] => r_1110_1_rvs_complex [cytoplasm]

1896. r_1110_2_fwd_complex_formation
   YBR085W_folding [mitochondrion] => r_1110_2_fwd_complex [cytoplasm]

1897. r_1110_2_rvs_complex_formation
   YBR085W_folding [mitochondrion] => r_1110_2_rvs_complex [cytoplasm]

1898. r_1110_3_fwd_complex_formation
   YMR056C_folding [mitochondrion] => r_1110_3_fwd_complex [cytoplasm]

1899. r_1110_3_rvs_complex_formation
   YMR056C_folding [mitochondrion] => r_1110_3_rvs_complex [cytoplasm]

1900. r_1112_fwd_complex_formation
   YMR241W_folding [mitochondrion] => r_1112_fwd_complex [cytoplasm]

1901. r_1112_rvs_complex_formation
   YMR241W_folding [mitochondrion] => r_1112_rvs_complex [cytoplasm]

1902. r_1118_complex_formation
   YPR021C_folding [mitochondrion] => r_1118_complex [cytoplasm]

1903. r_1120_complex_formation
   YOR100C_folding [mitochondrion] => r_1120_complex [cytoplasm]

1904. r_1126_fwd_complex_formation
   YBR291C_folding [mitochondrion] => r_1126_fwd_complex [cytoplasm]

1905. r_1126_rvs_complex_formation
   YBR291C_folding [mitochondrion] => r_1126_rvs_complex [cytoplasm]

1906. r_1127_fwd_complex_formation
   YBR291C_folding [mitochondrion] => r_1127_fwd_complex [cytoplasm]

1907. r_1127_rvs_complex_formation
   YBR291C_folding [mitochondrion] => r_1127_rvs_complex [cytoplasm]

1908. r_1128_fwd_complex_formation
   YBR291C_folding [mitochondrion] => r_1128_fwd_complex [cytoplasm]

1909. r_1128_rvs_complex_formation
   YBR291C_folding [mitochondrion] => r_1128_rvs_complex [cytoplasm]

1910. r_1129_complex_formation
   YHR002W_folding [mitochondrion] => r_1129_complex [cytoplasm]

1911. r_1130_complex_formation
   YBR192W_folding [mitochondrion] => r_1130_complex [cytoplasm]

1912. r_1131_complex_formation
   YBR192W_folding [mitochondrion] => r_1131_complex [cytoplasm]

1913. r_1151_complex_formation
   YIL134W_folding [mitochondrion] => r_1151_complex [cytoplasm]

1914. r_1171_3_complex_formation
   YPL189W_folding [endoplasmic reticulum] => r_1171_3_complex [cytoplasm]

1915. r_1175_complex_formation
   YDL198C_folding [mitochondrion] => r_1175_complex [cytoplasm]

1916. r_1179_1_complex_formation
   YJL133W_folding [mitochondrion] => r_1179_1_complex [cytoplasm]

1917. r_1179_2_complex_formation
   YKR052C_folding [mitochondrion] => r_1179_2_complex [cytoplasm]

1918. r_1186_2_fwd_complex_formation
   YDR508C_folding [mitochondrion] => r_1186_2_fwd_complex [cytoplasm]

1919. r_1186_2_rvs_complex_formation
   YDR508C_folding [mitochondrion] => r_1186_2_rvs_complex [cytoplasm]

1920. r_1192_5_fwd_complex_formation
   YDR508C_folding [mitochondrion] => r_1192_5_fwd_complex [cytoplasm]

1921. r_1192_5_rvs_complex_formation
   YDR508C_folding [mitochondrion] => r_1192_5_rvs_complex [cytoplasm]

1922. r_1194_complex_formation
   YPR021C_folding [mitochondrion] => r_1194_complex [cytoplasm]

1923. r_1199_2_fwd_complex_formation
   YDR508C_folding [mitochondrion] => r_1199_2_fwd_complex [cytoplasm]

1924. r_1199_2_rvs_complex_formation
   YDR508C_folding [mitochondrion] => r_1199_2_rvs_complex [cytoplasm]

1925. r_1211_5_fwd_complex_formation
   YDR508C_folding [mitochondrion] => r_1211_5_fwd_complex [cytoplasm]

1926. r_1211_5_rvs_complex_formation
   YDR508C_folding [mitochondrion] => r_1211_5_rvs_complex [cytoplasm]

1927. r_1214_4_fwd_complex_formation
   YDR508C_folding [mitochondrion] => r_1214_4_fwd_complex [cytoplasm]

1928. r_1214_4_rvs_complex_formation
   YDR508C_folding [mitochondrion] => r_1214_4_rvs_complex [cytoplasm]

1929. r_1217_2_fwd_complex_formation
   YDR508C_folding [mitochondrion] => r_1217_2_fwd_complex [cytoplasm]

1930. r_1217_2_rvs_complex_formation
   YDR508C_folding [mitochondrion] => r_1217_2_rvs_complex [cytoplasm]

1931. r_1218_4_fwd_complex_formation
   YDR508C_folding [mitochondrion] => r_1218_4_fwd_complex [cytoplasm]

1932. r_1218_4_rvs_complex_formation
   YDR508C_folding [mitochondrion] => r_1218_4_rvs_complex [cytoplasm]

1933. r_1226_complex_formation
   YLR348C_folding [mitochondrion] => r_1226_complex [cytoplasm]

1934. r_1228_complex_formation
   YBR180W_folding [peroxisome] => r_1228_complex [cytoplasm]

1935. r_1229_1_complex_formation
   YEL006W_folding [mitochondrion] => r_1229_1_complex [cytoplasm]

1936. r_1229_2_complex_formation
   YIL006W_folding [mitochondrion] => r_1229_2_complex [cytoplasm]

1937. r_1230_complex_formation
   YIL006W_folding [mitochondrion] => r_1230_complex [cytoplasm]

1938. r_1231_complex_formation
   YIL006W_folding [mitochondrion] => r_1231_complex [cytoplasm]

1939. r_1232_complex_formation
   YIL006W_folding [mitochondrion] => r_1232_complex [cytoplasm]

1940. r_1237_complex_formation
   YOR130C_folding [mitochondrion] => r_1237_complex [cytoplasm]

1941. r_1239_complex_formation
   YKL120W_folding [mitochondrion] => r_1239_complex [cytoplasm]

1942. r_1245_1_complex_formation
   YER053C_folding [mitochondrion] => r_1245_1_complex [cytoplasm]

1943. r_1245_2_complex_formation
   YJR077C_folding [mitochondrion] => r_1245_2_complex [cytoplasm]

1944. r_1256_fwd_complex_formation
   YNL003C_folding [mitochondrion] => r_1256_fwd_complex [cytoplasm]

1945. r_1256_rvs_complex_formation
   YNL003C_folding [mitochondrion] => r_1256_rvs_complex [cytoplasm]

1946. r_1264_complex_formation
   YLR348C_folding [mitochondrion] => r_1264_complex [cytoplasm]

1947. r_1265_complex_formation
   YJR095W_folding [mitochondrion] => r_1265_complex [cytoplasm]

1948. r_1269_complex_formation
   YGR096W_folding [mitochondrion] => r_1269_complex [cytoplasm]

1949. r_1275_complex_formation
   YBR192W_folding [mitochondrion] => r_1275_complex [cytoplasm]

1950. r_1276_complex_formation
   YBR192W_folding [mitochondrion] => r_1276_complex [cytoplasm]

1951. r_1574_fwd_complex_formation
   YKL120W_folding [mitochondrion] => r_1574_fwd_complex [cytoplasm]

1952. r_1574_rvs_complex_formation
   YKL120W_folding [mitochondrion] => r_1574_rvs_complex [cytoplasm]

1953. r_1619_complex_formation
   YER037W_folding [nucleus] => r_1619_complex [cytoplasm]

1954. r_1623_complex_formation
   YER183C_folding [mitochondrion] => r_1623_complex [cytoplasm]

1955. r_1624_complex_formation
   YER183C_folding [mitochondrion] => r_1624_complex [cytoplasm]

1956. r_1642_fwd_complex_formation
   YPR011C_folding [mitochondrion] => r_1642_fwd_complex [cytoplasm]

1957. r_1642_rvs_complex_formation
   YPR011C_folding [mitochondrion] => r_1642_rvs_complex [cytoplasm]

1958. r_1657_complex_formation
   YBR147W_folding [mitochondrion] => r_1657_complex [cytoplasm]

1959. r_1658_complex_formation
   YDR508C_folding [mitochondrion] => r_1658_complex [cytoplasm]

1960. r_1805_2_fwd_complex_formation
   YGL104C_folding [mitochondrion] => r_1805_2_fwd_complex [cytoplasm]

1961. r_1805_2_rvs_complex_formation
   YGL104C_folding [mitochondrion] => r_1805_2_rvs_complex [cytoplasm]

1962. r_1811_fwd_complex_formation
   YPR058W_folding [mitochondrion] => r_1811_fwd_complex [cytoplasm]

1963. r_1811_rvs_complex_formation
   YPR058W_folding [mitochondrion] => r_1811_rvs_complex [cytoplasm]

1964. r_1837_complex_formation
   YBR147W_folding [mitochondrion] => r_1837_complex [cytoplasm]

1965. r_1838_1_complex_formation
   YDL131W_folding [mitochondrion] => r_1838_1_complex [cytoplasm]

1966. r_1882_complex_formation
   YOR100C_folding [mitochondrion] => r_1882_complex [cytoplasm]

1967. r_1919_complex_formation
   YBR147W_folding [mitochondrion] => r_1919_complex [cytoplasm]

1968. r_1935_complex_formation
   YDR508C_folding [mitochondrion] => r_1935_complex [cytoplasm]

1969. r_1976_complex_formation
   YOR100C_folding [mitochondrion] => r_1976_complex [cytoplasm]

1970. r_2034_1_complex_formation
   YGL080W_folding [mitochondrion] + YGR243W_folding [mitochondrion] => r_2034_1_complex [cytoplasm]

1971. r_2034_2_complex_formation
   YGL080W_folding [mitochondrion] + YHR162W_folding [mitochondrion] => r_2034_2_complex [cytoplasm]

1972. r_2045_fwd_complex_formation
   YDR508C_folding [mitochondrion] => r_2045_fwd_complex [cytoplasm]

1973. r_2045_rvs_complex_formation
   YDR508C_folding [mitochondrion] => r_2045_rvs_complex [cytoplasm]

1974. r_2072_complex_formation
   YDR508C_folding [mitochondrion] => r_2072_complex [cytoplasm]

1975. r_2115_1_complex_formation
   4 YBR145W_folding [nucleus] => r_2115_1_complex [cytoplasm]

1976. r_2116_1_complex_formation
   YMR110C_folding [mitochondrion] => r_2116_1_complex [cytoplasm]

1977. r_2116_3_complex_formation
   YER073W_folding [mitochondrion] => r_2116_3_complex [cytoplasm]

1978. r_2116_4_complex_formation
   YOR374W_folding [mitochondrion] => r_2116_4_complex [cytoplasm]

1979. r_2126_complex_formation
   2 YKR043C_folding [nucleus] => r_2126_complex [cytoplasm]

1980. r_2131_complex_formation
   2 YDL066W_folding [mitochondrion] => r_2131_complex [cytoplasm]

1981. r_2132_1_complex_formation
   YOR222W_folding [mitochondrion] => r_2132_1_complex [cytoplasm]

1982. r_2132_2_complex_formation
   YPL134C_folding [mitochondrion] => r_2132_2_complex [cytoplasm]

1983. r_2142_complex_formation
   YKL192C_folding [mitochondrion] + YER061C_folding [mitochondrion] => r_2142_complex [cytoplasm]

1984. r_2143_complex_formation
   YKL192C_folding [mitochondrion] + YER061C_folding [mitochondrion] => r_2143_complex [cytoplasm]

1985. r_2144_complex_formation
   YKL192C_folding [mitochondrion] + YER061C_folding [mitochondrion] => r_2144_complex [cytoplasm]

1986. r_2145_complex_formation
   2 YKL055C_folding [mitochondrion] => r_2145_complex [cytoplasm]

1987. r_2146_complex_formation
   2 YKL055C_folding [mitochondrion] => r_2146_complex [cytoplasm]

1988. r_2147_complex_formation
   2 YKL055C_folding [mitochondrion] => r_2147_complex [cytoplasm]

1989. r_2148_fwd_complex_formation
   YHR067W_folding [mitochondrion] => r_2148_fwd_complex [cytoplasm]

1990. r_2148_rvs_complex_formation
   YHR067W_folding [mitochondrion] => r_2148_rvs_complex [cytoplasm]

1991. r_2149_fwd_complex_formation
   YHR067W_folding [mitochondrion] => r_2149_fwd_complex [cytoplasm]

1992. r_2149_rvs_complex_formation
   YHR067W_folding [mitochondrion] => r_2149_rvs_complex [cytoplasm]

1993. r_2150_fwd_complex_formation
   YHR067W_folding [mitochondrion] => r_2150_fwd_complex [cytoplasm]

1994. r_2150_rvs_complex_formation
   YHR067W_folding [mitochondrion] => r_2150_rvs_complex [cytoplasm]

1995. r_2151_complex_formation
   YBR026C_folding [mitochondrion] => r_2151_complex [cytoplasm]

1996. r_2152_complex_formation
   YBR026C_folding [mitochondrion] => r_2152_complex [cytoplasm]

1997. r_2153_complex_formation
   YBR026C_folding [mitochondrion] => r_2153_complex [cytoplasm]

1998. r_2154_complex_formation
   YJL196C_folding [endoplasmic reticulum] => r_2154_complex [cytoplasm]

1999. r_2155_complex_formation
   YJL196C_folding [endoplasmic reticulum] => r_2155_complex [cytoplasm]

2000. r_2156_complex_formation
   YCR034W_folding [endoplasmic reticulum] => r_2156_complex [cytoplasm]

2001. r_2157_1_complex_formation
   YCR034W_folding [endoplasmic reticulum] => r_2157_1_complex [cytoplasm]

2002. r_2157_2_complex_formation
   YLR372W_folding [endoplasmic reticulum] => r_2157_2_complex [cytoplasm]

2003. r_2158_1_complex_formation
   YCR034W_folding [endoplasmic reticulum] => r_2158_1_complex [cytoplasm]

2004. r_2158_2_complex_formation
   YLR372W_folding [endoplasmic reticulum] => r_2158_2_complex [cytoplasm]

2005. r_2159_1_complex_formation
   YCR034W_folding [endoplasmic reticulum] => r_2159_1_complex [cytoplasm]

2006. r_2159_2_complex_formation
   YLR372W_folding [endoplasmic reticulum] => r_2159_2_complex [cytoplasm]

2007. r_2160_complex_formation
   YLR372W_folding [endoplasmic reticulum] => r_2160_complex [cytoplasm]

2008. r_2232_complex_formation
   4 YJR019C_folding [mitochondrion] => r_2232_complex [cytoplasm]

2009. r_2233_complex_formation
   4 YJR019C_folding [mitochondrion] => r_2233_complex [cytoplasm]

2010. r_2234_complex_formation
   4 YJR019C_folding [mitochondrion] => r_2234_complex [cytoplasm]

2011. r_2235_complex_formation
   4 YJR019C_folding [mitochondrion] => r_2235_complex [cytoplasm]

2012. r_2236_complex_formation
   YGL205W_folding [peroxisome] => r_2236_complex [cytoplasm]

2013. r_2237_complex_formation
   YGL205W_folding [peroxisome] => r_2237_complex [cytoplasm]

2014. r_2238_complex_formation
   YGL205W_folding [peroxisome] => r_2238_complex [cytoplasm]

2015. r_2239_complex_formation
   YGL205W_folding [peroxisome] => r_2239_complex [cytoplasm]

2016. r_2240_complex_formation
   YGL205W_folding [peroxisome] => r_2240_complex [cytoplasm]

2017. r_2241_complex_formation
   YGL205W_folding [peroxisome] => r_2241_complex [cytoplasm]

2018. r_2242_complex_formation
   YGL205W_folding [peroxisome] => r_2242_complex [cytoplasm]

2019. r_2243_complex_formation
   YGL205W_folding [peroxisome] => r_2243_complex [cytoplasm]

2020. r_2244_complex_formation
   YGL205W_folding [peroxisome] => r_2244_complex [cytoplasm]

2021. r_2245_complex_formation
   YGL205W_folding [peroxisome] => r_2245_complex [cytoplasm]

2022. r_2246_complex_formation
   YGL205W_folding [peroxisome] => r_2246_complex [cytoplasm]

2023. r_2247_complex_formation
   YGL205W_folding [peroxisome] => r_2247_complex [cytoplasm]

2024. r_2248_complex_formation
   YKR009C_folding [peroxisome] => r_2248_complex [cytoplasm]

2025. r_2249_complex_formation
   YKR009C_folding [peroxisome] => r_2249_complex [cytoplasm]

2026. r_2250_complex_formation
   YKR009C_folding [peroxisome] => r_2250_complex [cytoplasm]

2027. r_2251_complex_formation
   YKR009C_folding [peroxisome] => r_2251_complex [cytoplasm]

2028. r_2252_complex_formation
   YKR009C_folding [peroxisome] => r_2252_complex [cytoplasm]

2029. r_2253_complex_formation
   YKR009C_folding [peroxisome] => r_2253_complex [cytoplasm]

2030. r_2254_complex_formation
   YKR009C_folding [peroxisome] => r_2254_complex [cytoplasm]

2031. r_2255_complex_formation
   YKR009C_folding [peroxisome] => r_2255_complex [cytoplasm]

2032. r_2256_complex_formation
   YKR009C_folding [peroxisome] => r_2256_complex [cytoplasm]

2033. r_2257_complex_formation
   YKR009C_folding [peroxisome] => r_2257_complex [cytoplasm]

2034. r_2258_complex_formation
   YKR009C_folding [peroxisome] => r_2258_complex [cytoplasm]

2035. r_2259_complex_formation
   YKR009C_folding [peroxisome] => r_2259_complex [cytoplasm]

2036. r_2260_complex_formation
   YKR009C_folding [peroxisome] => r_2260_complex [cytoplasm]

2037. r_2261_complex_formation
   YKR009C_folding [peroxisome] => r_2261_complex [cytoplasm]

2038. r_2262_complex_formation
   YKR009C_folding [peroxisome] => r_2262_complex [cytoplasm]

2039. r_2263_complex_formation
   YKR009C_folding [peroxisome] => r_2263_complex [cytoplasm]

2040. r_2264_complex_formation
   YKR009C_folding [peroxisome] => r_2264_complex [cytoplasm]

2041. r_2265_complex_formation
   YKR009C_folding [peroxisome] => r_2265_complex [cytoplasm]

2042. r_2266_complex_formation
   YKR009C_folding [peroxisome] => r_2266_complex [cytoplasm]

2043. r_2267_complex_formation
   YKR009C_folding [peroxisome] => r_2267_complex [cytoplasm]

2044. r_2268_complex_formation
   YKR009C_folding [peroxisome] => r_2268_complex [cytoplasm]

2045. r_2269_complex_formation
   YKR009C_folding [peroxisome] => r_2269_complex [cytoplasm]

2046. r_2270_complex_formation
   YKR009C_folding [peroxisome] => r_2270_complex [cytoplasm]

2047. r_2271_complex_formation
   YKR009C_folding [peroxisome] => r_2271_complex [cytoplasm]

2048. r_2272_complex_formation
   YKR009C_folding [peroxisome] => r_2272_complex [cytoplasm]

2049. r_2273_complex_formation
   YKR009C_folding [peroxisome] => r_2273_complex [cytoplasm]

2050. r_2274_complex_formation
   YKR009C_folding [peroxisome] => r_2274_complex [cytoplasm]

2051. r_2275_complex_formation
   YKR009C_folding [peroxisome] => r_2275_complex [cytoplasm]

2052. r_2276_complex_formation
   YKR009C_folding [peroxisome] => r_2276_complex [cytoplasm]

2053. r_2277_complex_formation
   YKR009C_folding [peroxisome] => r_2277_complex [cytoplasm]

2054. r_2278_complex_formation
   YKR009C_folding [peroxisome] => r_2278_complex [cytoplasm]

2055. r_2279_complex_formation
   YKR009C_folding [peroxisome] => r_2279_complex [cytoplasm]

2056. r_2280_complex_formation
   YKR009C_folding [peroxisome] => r_2280_complex [cytoplasm]

2057. r_2281_complex_formation
   YKR009C_folding [peroxisome] => r_2281_complex [cytoplasm]

2058. r_2282_complex_formation
   YKR009C_folding [peroxisome] => r_2282_complex [cytoplasm]

2059. r_2283_complex_formation
   2 YIL160C_folding [mitochondrion] => r_2283_complex [cytoplasm]

2060. r_2284_complex_formation
   2 YIL160C_folding [mitochondrion] => r_2284_complex [cytoplasm]

2061. r_2285_complex_formation
   2 YIL160C_folding [mitochondrion] => r_2285_complex [cytoplasm]

2062. r_2286_complex_formation
   2 YIL160C_folding [mitochondrion] => r_2286_complex [cytoplasm]

2063. r_2287_complex_formation
   2 YIL160C_folding [mitochondrion] => r_2287_complex [cytoplasm]

2064. r_2288_complex_formation
   2 YIL160C_folding [mitochondrion] => r_2288_complex [cytoplasm]

2065. r_2289_complex_formation
   2 YIL160C_folding [mitochondrion] => r_2289_complex [cytoplasm]

2066. r_2290_complex_formation
   2 YIL160C_folding [mitochondrion] => r_2290_complex [cytoplasm]

2067. r_2291_complex_formation
   2 YIL160C_folding [mitochondrion] => r_2291_complex [cytoplasm]

2068. r_2292_complex_formation
   2 YIL160C_folding [mitochondrion] => r_2292_complex [cytoplasm]

2069. r_2293_complex_formation
   2 YIL160C_folding [mitochondrion] => r_2293_complex [cytoplasm]

2070. r_2294_complex_formation
   2 YIL160C_folding [mitochondrion] => r_2294_complex [cytoplasm]

2071. r_2295_complex_formation
   6 YLR284C_folding [peroxisome] => r_2295_complex [cytoplasm]

2072. r_2296_complex_formation
   6 YLR284C_folding [peroxisome] => r_2296_complex [cytoplasm]

2073. r_2297_complex_formation
   6 YLR284C_folding [peroxisome] => r_2297_complex [cytoplasm]

2074. r_2298_complex_formation
   6 YLR284C_folding [peroxisome] => r_2298_complex [cytoplasm]

2075. r_2299_complex_formation
   6 YLR284C_folding [peroxisome] => r_2299_complex [cytoplasm]

2076. r_2300_complex_formation
   6 YLR284C_folding [peroxisome] => r_2300_complex [cytoplasm]

2077. r_2303_complex_formation
   YNL202W_folding [peroxisome] => r_2303_complex [cytoplasm]

2078. r_2304_complex_formation
   YNL202W_folding [peroxisome] => r_2304_complex [cytoplasm]

2079. r_2324_complex_formation
   YIL124W_folding [endoplasmic reticulum] => r_2324_complex [cytoplasm]

2080. r_2325_complex_formation
   YIL124W_folding [endoplasmic reticulum] => r_2325_complex [cytoplasm]

2081. r_2326_complex_formation
   YIL124W_folding [endoplasmic reticulum] => r_2326_complex [cytoplasm]

2082. r_2327_complex_formation
   YIL124W_folding [endoplasmic reticulum] => r_2327_complex [cytoplasm]

2083. r_2328_complex_formation
   YIL124W_folding [endoplasmic reticulum] => r_2328_complex [cytoplasm]

2084. r_2329_complex_formation
   YIL124W_folding [endoplasmic reticulum] => r_2329_complex [cytoplasm]

2085. r_2330_complex_formation
   YIL124W_folding [endoplasmic reticulum] => r_2330_complex [cytoplasm]

2086. r_2331_complex_formation
   YIL124W_folding [endoplasmic reticulum] => r_2331_complex [cytoplasm]

2087. r_2333_1_complex_formation
   YDL052C_folding [endoplasmic reticulum] => r_2333_1_complex [cytoplasm]

2088. r_2335_1_complex_formation
   YDL052C_folding [endoplasmic reticulum] => r_2335_1_complex [cytoplasm]

2089. r_2337_1_complex_formation
   YDL052C_folding [endoplasmic reticulum] => r_2337_1_complex [cytoplasm]

2090. r_2339_1_complex_formation
   YDL052C_folding [endoplasmic reticulum] => r_2339_1_complex [cytoplasm]

2091. r_2340_1_complex_formation
   YDL052C_folding [endoplasmic reticulum] => r_2340_1_complex [cytoplasm]

2092. r_2341_1_complex_formation
   YDL052C_folding [endoplasmic reticulum] => r_2341_1_complex [cytoplasm]

2093. r_2342_1_complex_formation
   YDL052C_folding [endoplasmic reticulum] => r_2342_1_complex [cytoplasm]

2094. r_2343_1_complex_formation
   YDL052C_folding [endoplasmic reticulum] => r_2343_1_complex [cytoplasm]

2095. r_2432_fwd_complex_formation
   YBR029C_folding [endoplasmic reticulum] => r_2432_fwd_complex [cytoplasm]

2096. r_2432_rvs_complex_formation
   YBR029C_folding [endoplasmic reticulum] => r_2432_rvs_complex [cytoplasm]

2097. r_2433_fwd_complex_formation
   YBR029C_folding [endoplasmic reticulum] => r_2433_fwd_complex [cytoplasm]

2098. r_2433_rvs_complex_formation
   YBR029C_folding [endoplasmic reticulum] => r_2433_rvs_complex [cytoplasm]

2099. r_2434_fwd_complex_formation
   YBR029C_folding [endoplasmic reticulum] => r_2434_fwd_complex [cytoplasm]

2100. r_2434_rvs_complex_formation
   YBR029C_folding [endoplasmic reticulum] => r_2434_rvs_complex [cytoplasm]

2101. r_2435_fwd_complex_formation
   YBR029C_folding [endoplasmic reticulum] => r_2435_fwd_complex [cytoplasm]

2102. r_2435_rvs_complex_formation
   YBR029C_folding [endoplasmic reticulum] => r_2435_rvs_complex [cytoplasm]

2103. r_2436_fwd_complex_formation
   YBR029C_folding [endoplasmic reticulum] => r_2436_fwd_complex [cytoplasm]

2104. r_2436_rvs_complex_formation
   YBR029C_folding [endoplasmic reticulum] => r_2436_rvs_complex [cytoplasm]

2105. r_2437_fwd_complex_formation
   YBR029C_folding [endoplasmic reticulum] => r_2437_fwd_complex [cytoplasm]

2106. r_2437_rvs_complex_formation
   YBR029C_folding [endoplasmic reticulum] => r_2437_rvs_complex [cytoplasm]

2107. r_2438_fwd_complex_formation
   YBR029C_folding [endoplasmic reticulum] => r_2438_fwd_complex [cytoplasm]

2108. r_2438_rvs_complex_formation
   YBR029C_folding [endoplasmic reticulum] => r_2438_rvs_complex [cytoplasm]

2109. r_2439_fwd_complex_formation
   YBR029C_folding [endoplasmic reticulum] => r_2439_fwd_complex [cytoplasm]

2110. r_2439_rvs_complex_formation
   YBR029C_folding [endoplasmic reticulum] => r_2439_rvs_complex [cytoplasm]

2111. r_2440_fwd_complex_formation
   YBR029C_folding [endoplasmic reticulum] => r_2440_fwd_complex [cytoplasm]

2112. r_2440_rvs_complex_formation
   YBR029C_folding [endoplasmic reticulum] => r_2440_rvs_complex [cytoplasm]

2113. r_2441_fwd_complex_formation
   YBR029C_folding [endoplasmic reticulum] => r_2441_fwd_complex [cytoplasm]